superpathway of chorismate metabolism in Shewanella sp.
Subsystem of Shewanella_sp__NWS_MAG_00001__testmultiplegenomes_RAST_fbamodel_SEED_model (TheMEMOLab/SalmonMicrobialGenomeAtlas_SMGA), a genome-scale metabolic model of Shewanella sp.. It holds 5 reactions and 4 genes.
The model file names no subsystems; reactions are grouped by the subsystem or pathway that their identifiers have in BiGG, VMH, KEGG or MetaCyc, so a group may be only a fragment of its pathway.

1. 1,4-dihydroxy-2-naphthoate octaprenyltransferase (rxn08333_c0), EC 2.5.1.74
   1-4-Dihydroxy-2-naphthoate + Farnesylfarnesylgeraniol -> CO2 + PPi + 2-Demethylmenaquinol 8  (cytosol_0)
   Genes: Shewanella_sp._NWS_MAG_00001__testmultiplegenomes.RAST.CDS.2427

2. S-adenosylmethione:2-demthylmenaquinole methyltransferase (menaquinone 8) (rxn08130_c0), EC 2.1.1.163
   S-Adenosyl-L-methionine + 2-Demethylmenaquinol 8 <-> S-Adenosyl-homocysteine + H+ + Menaquinol 8  (cytosol_0)
   Genes: Shewanella_sp._NWS_MAG_00001__testmultiplegenomes.RAST.CDS.3198

3. 5 demethylubiquinone 8 methyltransferase (rxn08353_c0), EC 2.1.1.64
   S-Adenosyl-L-methionine + 2-Octaprenyl-3-methyl-5-hydroxy-6-methoxy-1,4-benzoquinol <-> S-Adenosyl-homocysteine + H+ + Ubiquinol-8  (cytosol_0)
   Genes: Shewanella_sp._NWS_MAG_00001__testmultiplegenomes.RAST.CDS.2978

4. 2-Octaprenyl-6-methoxy-benzoquinol methylase (rxn09039_c0), EC 2.1.1.201
   S-Adenosyl-L-methionine + 2-Octaprenyl-6-methoxy-1,4-benzoquinol <-> S-Adenosyl-homocysteine + H+ + 2-Octaprenyl3-methyl-6-methoxy- 1,4-benzoquinol  (cytosol_0)
   Genes: Shewanella_sp._NWS_MAG_00001__testmultiplegenomes.RAST.CDS.3198

5. GTP 7,8-8,9-dihydrolase (rxn00299_c0), EC 3.5.4.16
   H2O + GTP -> Formate + H+ + 7,8-Dihydroneopterin 3'-triphosphate  (cytosol_0)
   Genes: Shewanella_sp._NWS_MAG_00001__testmultiplegenomes.RAST.CDS.308